Path2Models BMID000000140374: Benzoxazinoid biosynthesis
Organism: Pantoea ananatis (strain LMG 20103)
1 reaction and 1 gene.
The model assigns no subsystems; reactions are grouped by the KEGG pathway of their KEGG reaction, so a group may be only a fragment of its pathway. Arrows are two-way because the pipeline did not curate directions.

1. (1S,2R)-1-C-(indol-3-yl)glycerol 3-phosphate D-glyceraldehyde-3-phosphate-lyase, EC 4.1.2.8, 4.2.1.20
   indole + D-glyceraldehyde 3-phosphate <-> (1S,2R)-1-C-(indol-3-yl)glycerol 3-phosphate(2-)  (intracellular)
   Genes: PANA_2070
   KEGG R02340